Cardiolipin Biosynthesis CL(16:0/18:0/18:1(9Z)/18:1(11Z)) (SMP0027129, PW028006)

Organism: Homo sapiens
Category: Metabolite Pathway / Metabolic

Summary:
Cardiolipin (CL) is an important component of the inner mitochondrial membrane where it constitutes about 20% of the total lipid composition. It is essential for the optimal function of numerous enzymes that are involved in mitochondrial energy metabolism. (Wikipedia) Cardiolipin biosynthesis occurs mainly in the mitochondria, but there also exists an alternative synthesis route for CDP-diacylglycerol that takes place in the endoplasmic reticulum. This second route may supplement this pathway. All membrane-localized enzymes are coloured dark green in the image. First, dihydroxyacetone phosphate (or glycerone phosphate) from glycolysis is used by the cytosolic enzyme glycerol-3-phosphate dehydrogenase [NAD(+)] to synthesize sn-glycerol 3-phosphate. Second, the mitochondrial outer membrane enzyme glycerol-3-phosphate acyltransferase esterifies an acyl-group to the sn-1 position of sn-glycerol 3-phosphate to form 1-acyl-sn-glycerol 3-phosphate (lysophosphatidic acid or LPA). Third, the enzyme 1-acyl-sn-glycerol-3-phosphate acyltransferase converts LPA into phosphatidic acid (PA or 1,2-diacyl-sn-glycerol 3-phosphate) by esterifying an acyl-group to the sn-2 position of the glycerol backbone. PA is then transferred to the inner mitochondrial membrane to continue cardiolipin synthesis. Fourth, magnesium-dependent phosphatidate cytidylyltransferase catalyzes the conversion of PA into CDP-diacylglycerol. Fifth, CDP-diacylglycerol--glycerol-3-phosphate 3-phosphatidyltransferase synthesizes phosphatidylglycerophosphate (PGP). Sixth, phosphatidylglycerophosphatase and protein-tyrosine phosphatase dephosphorylates PGP to form phosphatidylglycerol (PG). Last, cardiolipin synthase catalyzes the synthesis of cardiolipin by transferring a phosphatidyl group from a second CDP-diacylglycerol to PG. It requires a divalent metal cation cofactor.

Proteins:
Phosphatidate cytidylyltransferase 2 (CDS2, O95674); Cardiolipin synthase (CRLS1, Q9UJA2); CDP-diacylglycerol--glycerol-3-phosphate 3-phosphatidyltransferase, mitochondrial (PGS1, Q32NB8); Glycerol-3-phosphate acyltransferase 1, mitochondrial (GPAM, Q9HCL2); Glycerol-3-phosphate dehydrogenase [NAD(+)], cytoplasmic (GPD1, P21695); Phosphatidylglycerophosphatase and protein-tyrosine phosphatase 1 (PTPMT1, Q8WUK0); 1-acyl-sn-glycerol-3-phosphate acyltransferase epsilon (AGPAT5, Q9NUQ2)

Metabolites:
CDP-DG(16:0/18:0); CDP-DG(18:1(9Z)/18:1(11Z)); CL(16:0/18:0/18:1(9Z)/18:1(11Z)); Coenzyme A; Cytidine monophosphate; Cytidine triphosphate; Dihydroxyacetone phosphate; Glycerol 3-phosphate; Hydrogen Ion; LPA(16:0/0:0); NAD; NADH; PA(16:0/18:0); PG(16:0/18:0); PGP(16:0/18:0); Palmityl-CoA; Phosphate; Pyrophosphate; Stearoyl-CoA; Water

Reactions and transport:
1. NADH + Dihydroxyacetone phosphate + Hydrogen Ion => NAD + Glycerol 3-phosphate; catalyst: Glycerol-3-phosphate dehydrogenase [NAD(+)], cytoplasmic (GPD1)
2. Palmityl-CoA + Glycerol 3-phosphate => Coenzyme A + LPA(16:0/0:0); catalyst: Glycerol-3-phosphate acyltransferase 1, mitochondrial (GPAM)
3. Stearoyl-CoA + LPA(16:0/0:0) => Coenzyme A + PA(16:0/18:0); catalyst: 1-acyl-sn-glycerol-3-phosphate acyltransferase epsilon (AGPAT5)
4. Cytidine triphosphate + PA(16:0/18:0) => CDP-DG(16:0/18:0) + Pyrophosphate; catalyst: Phosphatidate cytidylyltransferase 2 (CDS2); EC 2.7.7.41
5. CDP-DG(16:0/18:0) + Glycerol 3-phosphate => Cytidine monophosphate + PGP(16:0/18:0); catalyst: CDP-diacylglycerol--glycerol-3-phosphate 3-phosphatidyltransferase, mitochondrial (PGS1); EC 2.7.8.5
6. Water + PGP(16:0/18:0) => PG(16:0/18:0) + Phosphate; catalyst: Phosphatidylglycerophosphatase and protein-tyrosine phosphatase 1 (PTPMT1)
7. CDP-DG(18:1(9Z)/18:1(11Z)) + PG(16:0/18:0) => Cytidine monophosphate + CL(16:0/18:0/18:1(9Z)/18:1(11Z)); catalyst: Cardiolipin synthase (CRLS1)

Linked pathways:
Glycolysis via Dihydroxyacetone phosphate

References:
PMID 16678169, PMID 21173190, PMID 22409430, PMID 18238778, PMID 16460752, PMID 24549054, PMID 7772607, PMID 14702039, PMID 17974005